# Naphthalene degradation - Bacillus cereus AH820
KEGG pathway bcu00626
Organism: Bacillus cereus AH820 (Prokaryotes > Bacteria > Bacilli > Bacillus)
The steps and any description are KEGG's general ones. This genome's genes are matched to them by orthology.
Class: Metabolism > Xenobiotics biodegradation and metabolism

Reactions
* 1-Hydroxymethylnaphthalene => 1-Naphthaldehyde. 1-Hydroxymethylnaphthalene + NAD+ <=> 1-Naphthaldehyde + NADH + H+ (R06917, EC 1.1.1.1). Catalysed by S-(hydroxymethyl)glutathione dehydrogenase / alcohol dehydrogenase: BCAH820_3133, BCAH820_B0169; acetaldehyde dehydrogenase / alcohol dehydrogenase: BCAH820_4451; alcohol dehydrogenase, propanol-preferring: BCAH820_2293.
* (2-Naphthyl)methanol => 2-Naphthaldehyde. (2-Naphthyl)methanol + NAD+ <=> 2-Naphthaldehyde + NADH + H+ (R06927, EC 1.1.1.1). Catalysed by S-(hydroxymethyl)glutathione dehydrogenase / alcohol dehydrogenase: BCAH820_3133, BCAH820_B0169; acetaldehyde dehydrogenase / alcohol dehydrogenase: BCAH820_4451; alcohol dehydrogenase, propanol-preferring: BCAH820_2293.
